Anaplerotic reactions in Saccharomyces cerevisiae S288C
Subsystem of iMM904 (cselig/COBRApy_tools), a genome-scale metabolic model of Saccharomyces cerevisiae S288C. It holds 10 reactions and 11 genes.

1. fructose bisphosphatase (FBP), EC 3.1.3.11
   D Fructose 1 6 bisphosphate + H2O => D Fructose 6 phosphate + Phosphate  (cytosol)
   Genes: FBP1 [YLR377C]

2. Isocitrate lyase (ICL), EC 4.1.3.1
   Isocitrate => Glyoxylate + Succinate  (cytosol)
   Genes: ICL1 [YER065C]

3. malate synthase (MALSp), EC 4.1.3.2
   Acetyl CoA + Glyoxylate + H2O => CoA + H + L Malate  (peroxisome)
   Genes: DAL7 [YIR031C] or MLS1 [YNL117W]

4. 2 methylcitrate synthase (MCITSm), EC 4.1.3.31
   H2O + Oxaloacetate + Propanoyl CoA => 2 Methylcitrate + CoA + H  (mitochondria)
   Genes: CIT3 [YPR001W]

5. aconitase mitochondrial (ACONT3m), EC 4.2.1.3
   2 Methylcitrate <=> methylisocitrate  (mitochondria)
   Genes: PDH1 [YPR002W]

6. methylisocitrate lyase (MCITL2m), EC 4.1.3.30
   methylisocitrate => Pyruvate + Succinate  (mitochondria)
   Genes: ICL2 [YPR006C]

7. malic enzyme NAD mitochondrial (ME1m), EC 1.1.1.38
   L Malate + NAD+ => CO2 + Nicotinamide adenine dinucleotide reduced + Pyruvate  (mitochondria)
   Genes: MAE1 [YKL029C]

8. malic enzyme NADP mitochondrial (ME2m), EC 1.1.1.40
   L Malate + NADP+ => CO2 + Nicotinamide adenine dinucleotide phosphate reduced + Pyruvate  (mitochondria)
   Genes: MAE1 [YKL029C]

9. pyruvate carboxylase (PC), EC 6.4.1.1
   ATP + Bicarbonate + Pyruvate => ADP + H + Oxaloacetate + Phosphate  (cytosol)
   Genes: PYC1 [YGL062W] or PYC2 [YBR218C]

10. phosphoenolpyruvate carboxykinase (PPCK), EC 4.1.1.49
   ATP + Oxaloacetate => ADP + CO2 + Phosphoenolpyruvate  (cytosol)
   Genes: PCK1 [YKR097W]